A KEGG organism pathway
Organism: Roseobacter algicola (ex Choi et al. 2025) (nom. illeg.) (Prokaryotes > Bacteria > Alphaproteobacteria > Roseobacter)
The steps and any description are KEGG's general ones. This genome's genes are matched to them by orthology.
Only part of this genome's gene assignments is listed here.

Reaction sequence 1 (genes listed for only part of it)
(1) L-Threonine => 2-Oxobutanoate. Reaction R00996.
(2) 2-Oxobutanoate => (S)-2-Aceto-2-hydroxybutanoate. Pyruvate + 2-Oxobutanoate <=> (S)-2-Aceto-2-hydroxybutanoate + CO2 (R08648, EC 2.2.1.6). Catalysed by acetolactate synthase I/III small subunit: ilvN (AB4K19_006170).
(3) (S)-2-Aceto-2-hydroxybutanoate <=> (R)-3-Hydroxy-3-methyl-2-oxopentanoate (R05069, EC 1.1.1.86). Catalysed by ketol-acid reductoisomerase: ilvC (AB4K19_012365).
(4) (R)-3-Hydroxy-3-methyl-2-oxopentanoate => (R)-2,3-Dihydroxy-3-methylpentanoate. (R)-2,3-Dihydroxy-3-methylpentanoate + NADP+ <=> (R)-3-Hydroxy-3-methyl-2-oxopentanoate + NADPH + H+ (R05068, EC 1.1.1.86). Catalysed by ketol-acid reductoisomerase: ilvC.
(5) (R)-2,3-Dihydroxy-3-methylpentanoate => (S)-3-Methyl-2-oxopentanoic acid. Reaction R05070.
(6) (S)-3-Methyl-2-oxopentanoic acid <=> L-Isoleucine. Reaction R02199.

Reaction sequence 2 (genes listed for only part of it)
(1) Pyruvate => (R)-2-Methylmalate. Reaction R07399.
(2) (R)-2-Methylmalate => 2-Methylmaleate. (R)-2-Methylmalate <=> 2-Methylmaleate + H2O (R03896, EC 4.2.1.35). Catalysed by 3-isopropylmalate/(R)-2-methylmalate dehydratase large subunit: leuC (AB4K19_015770); 3-isopropylmalate/(R)-2-methylmalate dehydratase small subunit: leuD (AB4K19_015775).
(3) 2-Methylmaleate => D-erythro-3-Methylmalate. 2-Methylmaleate + H2O <=> D-erythro-3-Methylmalate (R03898, EC 4.2.1.35). Catalysed by 3-isopropylmalate/(R)-2-methylmalate dehydratase large subunit: leuC; 3-isopropylmalate/(R)-2-methylmalate dehydratase small subunit: leuD.
(4) D-erythro-3-Methylmalate => 2-Oxobutanoate. 2-Oxobutanoate + CO2 + NADH + H+ <=> D-erythro-3-Methylmalate + NAD+ (R00994, EC 1.1.1.85). Catalysed by 3-isopropylmalate dehydrogenase: leuB (AB4K19_015795).

Reaction sequence 3 (genes listed for only part of it)
(1) Carbamoyl phosphate + L-Ornithine => L-Citrulline. Carbamoyl phosphate + L-Ornithine <=> Orthophosphate + L-Citrulline (R01398, EC 2.1.3.3). Catalysed by ornithine carbamoyltransferase: argF (AB4K19_002440).
(2) L-Citrulline + L-Aspartate => N-(L-Arginino)succinate. Reaction R01954.
(3) N-(L-Arginino)succinate => L-Arginine + Fumarate. N-(L-Arginino)succinate <=> Fumarate + L-Arginine (R01086, EC 4.3.2.1). Catalysed by argininosuccinate lyase: argH (AB4K19_002000).

Further reactions
  Pyruvate => (S)-2-Acetolactate. (S)-2-Acetolactate + CO2 <=> 2 Pyruvate (R00226, EC 2.2.1.6). Catalysed by acetolactate synthase I/III small subunit: ilvN.
  (S)-2-Acetolactate <=> 3-Hydroxy-3-methyl-2-oxobutanoic acid (R05071, EC 1.1.1.86). Catalysed by ketol-acid reductoisomerase: ilvC.
  3-Hydroxy-3-methyl-2-oxobutanoic acid => (R)-2,3-Dihydroxy-3-methylbutanoate. (R)-2,3-Dihydroxy-3-methylbutanoate + NADP+ <=> 3-Hydroxy-3-methyl-2-oxobutanoic acid + NADPH + H+ (R04440, EC 1.1.1.86). Catalysed by ketol-acid reductoisomerase: ilvC.
  (2S,4S)-4-Hydroxy-2,3,4,5-tetrahydrodipicolinate => 2,3,4,5-Tetrahydrodipicolinate. 2,3,4,5-Tetrahydrodipicolinate + NAD+ + H2O <=> (2S,4S)-4-Hydroxy-2,3,4,5-tetrahydrodipicolinate + NADH + H+ (R04198, EC 1.17.1.8). Catalysed by 4-hydroxy-tetrahydrodipicolinate reductase: dapB (AB4K19_018320).
  (2S,4S)-4-Hydroxy-2,3,4,5-tetrahydrodipicolinate => 2,3,4,5-Tetrahydrodipicolinate. 2,3,4,5-Tetrahydrodipicolinate + NADP+ + H2O <=> (2S,4S)-4-Hydroxy-2,3,4,5-tetrahydrodipicolinate + NADPH + H+ (R04199, EC 1.17.1.8). Catalysed by 4-hydroxy-tetrahydrodipicolinate reductase: dapB.
  2,3,4,5-Tetrahydrodipicolinate => N-Succinyl-2-L-amino-6-oxoheptanedioate. Succinyl-CoA + 2,3,4,5-Tetrahydrodipicolinate + H2O <=> CoA + N-Succinyl-2-L-amino-6-oxoheptanedioate (R04365, EC 2.3.1.117). Catalysed by 2,3,4,5-tetrahydropyridine-2,6-dicarboxylate N-succinyltransferase: dapD (AB4K19_017305).
  L-Homoserine => O-Succinyl-L-homoserine. Succinyl-CoA + L-Homoserine <=> CoA + O-Succinyl-L-homoserine (R01777, EC 2.3.1.46). Catalysed by homoserine O-succinyltransferase/O-acetyltransferase: metA (AB4K19_006600).
  N-Acetyl-L-glutamate => N-Acetyl-L-glutamate 5-phosphate. ATP + N-Acetyl-L-glutamate <=> ADP + N-Acetyl-L-glutamate 5-phosphate (R02649, EC 2.7.2.8). Catalysed by acetylglutamate kinase: argB (AB4K19_000515).
  N-Acetyl-L-glutamate 5-phosphate => N-Acetyl-L-glutamate 5-semialdehyde. N-Acetyl-L-glutamate 5-semialdehyde + Orthophosphate + NADP+ <=> N-Acetyl-L-glutamate 5-phosphate + NADPH + H+ (R03443, EC 1.2.1.38). Catalysed by N-acetyl-gamma-glutamyl-phosphate reductase: argC (AB4K19_008720).
  2-Dehydro-3-deoxy-D-arabino-heptonate 7-phosphate => 3-Dehydroquinate. 2-Dehydro-3-deoxy-D-arabino-heptonate 7-phosphate <=> 3-Dehydroquinate + Orthophosphate (R03083, EC 4.2.3.4). Catalysed by 3-dehydroquinate synthase: aroB (AB4K19_006375).
  2-Phospho-D-glycerate <=> Phosphoenolpyruvate. 2-Phospho-D-glycerate <=> Phosphoenolpyruvate + H2O (R00658, EC 4.2.1.11). Catalysed by enolase 1/2/3: eno (AB4K19_008240).
  Phosphoenolpyruvate => Pyruvate. ATP + Pyruvate <=> ADP + Phosphoenolpyruvate (R00200, EC 2.7.1.40). Catalysed by pyruvate kinase: pyk (AB4K19_015225).
  L-Methionine => S-Adenosyl-L-methionine. Orthophosphate + Diphosphate + S-Adenosyl-L-methionine <=> ATP + L-Methionine + H2O (R00177, EC 2.5.1.6). Catalysed by S-adenosylmethionine synthetase: metK (AB4K19_013035).
  Chorismate => Anthranilate. Chorismate + Ammonia <=> Anthranilate + Pyruvate + H2O (R00985, EC 4.1.3.27). Catalysed by anthranilate synthase component I: trpE (AB4K19_008615).
  Chorismate => Anthranilate. Chorismate + L-Glutamine <=> Anthranilate + Pyruvate + L-Glutamate (R00986, EC 4.1.3.27). Catalysed by anthranilate synthase component I: trpE.
  D-Ribulose 5-phosphate <=> D-Ribose 5-phosphate. D-Ribose 5-phosphate <=> D-Ribulose 5-phosphate (R01056, EC 5.3.1.6). Catalysed by ribose 5-phosphate isomerase A: rpiA (AB4K19_012545).
  Oxaloacetate + Acetyl-CoA => Citrate. Citrate + CoA <=> Acetyl-CoA + H2O + Oxaloacetate (R00351, EC 2.3.3.1). Catalysed by citrate synthase: gltA (AB4K19_008680).
  N-(5'-Phospho-D-1'-ribulosylformimino)-5-amino-1-(5''-phospho-D-ribosyl)-4-imidazolecarboxamide => D-erythro-1-(Imidazol-4-yl)glycerol 3-phosphate. N-(5'-Phospho-D-1'-ribulosylformimino)-5-amino-1-(5''-phospho-D-ribosyl)-4-imidazolecarboxamide + L-Glutamine <=> D-erythro-1-(Imidazol-4-yl)glycerol 3-phosphate + 1-(5'-Phosphoribosyl)-5-amino-4-imidazolecarboxamide + L-Glutamate (R04558, EC 4.3.2.10). Catalysed by imidazole glycerol-phosphate synthase subunit HisF: hisF (AB4K19_009820).
  alpha-Isopropylmalate => (2R,3S)-3-Isopropylmalate. (2R,3S)-3-Isopropylmalate <=> alpha-Isopropylmalate (R10170, EC 4.2.1.33). Catalysed by 3-isopropylmalate/(R)-2-methylmalate dehydratase large subunit: leuC; 3-isopropylmalate/(R)-2-methylmalate dehydratase small subunit: leuD.
  (2R,3S)-3-Isopropylmalate => 4-Methyl-2-oxopentanoate. (2R,3S)-3-Isopropylmalate + NAD+ <=> 4-Methyl-2-oxopentanoate + CO2 + NADH + H+ (R10052, EC 1.1.1.85). Catalysed by 3-isopropylmalate dehydrogenase: leuB.
  L-Glutamine => L-Glutamate. 2 L-Glutamate + NADP+ <=> L-Glutamine + 2-Oxoglutarate + NADPH + H+ (R00114, EC 1.4.1.13). Catalysed by glutamate synthase (NADPH) large chain: gltB (AB4K19_017675).
  Glycine <=> L-Serine. 5,10-Methylenetetrahydrofolate + Glycine + H2O <=> Tetrahydrofolate + L-Serine (R00945, EC 2.1.2.1). Catalysed by glycine hydroxymethyltransferase: glyA (AB4K19_013445).
  L-Histidinol => L-Histidine. L-Histidinol + 2 NAD+ + H2O <=> L-Histidine + 2 NADH + 2 H+ (R01158, EC 1.1.1.23). Catalysed by histidinol dehydrogenase: hisD (AB4K19_014510).

The pathway described above: Biosynthesis of amino acids - Roseobacter algicola (ex Choi et al. 2025) (nom. illeg.)
KEGG pathway ralg01230
Class: Pathway map

Modules complete in this genome
  Citrate cycle, first carbon oxidation, oxaloacetate => 2-oxoglutarate (M00010)
  Isoleucine biosynthesis, threonine => 2-oxobutanoate => isoleucine (M00570)
